CMP phosphorylation in an organism or community that the file does not name
Subsystem of BA (cumbof/muODE), a genome-scale metabolic model of an organism or community that the file does not name. It holds 3 reactions and 1 gene.

reaction | equation | compartment | EC | gene rule | PMID
rxn00119_c0: ATP:UMP phosphotransferase | H+ + ATP + UMP ⇌ ADP + UDP | cytosol | 2.7.4.22, 2.7.4.14 | AP009256_1_810 | -
rxn00364_c0: ATP:CMP phosphotransferase | H+ + ATP + CMP → ADP + CDP | cytosol | 2.7.4.22, 2.7.4.14 | AP009256_1_810 | -
rxn01219_c0: ATP:dCMP phosphotransferase | H+ + ATP + dCMP ⇌ ADP + dCDP | cytosol | 2.7.4.22, 2.7.4.14 | AP009256_1_810 | -